One subsystem of 1896989.0 (lanl/friendlyNets), a genome-scale metabolic model of Clostridium sp. CAG:354_28_25: 7 reactions and 6 genes.
The model file names no subsystems; reactions are grouped by the subsystem or pathway that their identifiers have in BiGG, VMH, KEGG or MetaCyc, so a group may be only a fragment of its pathway.

1. 2-Deoxy-D-ribose 1-phosphate 1,5-phosphomutase, EC 5.4.2.7
   deoxyribose-1-phosphate ⇌ deoxyribose-5-phosphate  (cytosol)
   Genes: OKZ60889.1

2. D-Ribose 1,5-phosphomutase, EC 5.4.2.2, 5.4.2.7
   Ribose 1-phosphate ⇌ ribose-5-phosphate  (cytosol)
   Genes: OKZ60889.1

3. D-ribose-5-phosphate aldose-ketose-isomerase, EC 5.3.1.6
   ribose-5-phosphate ⇌ D-Ribulose5-phosphate  (cytosol)
   Genes: OKZ59839.1

4. D-Ribulose-5-phosphate 3-epimerase, EC 5.1.3.1
   D-Ribulose5-phosphate ⇌ D-Xylulose5-phosphate  (cytosol)
   Genes: OKZ59541.1

5. Sedoheptulose-7-phosphate:D-glyceraldehyde-3-phosphate glycolaldehyde transferase, EC 2.2.1.1
   Sedoheptulose7-phosphate + Glyceraldehyde3-phosphate ⇌ ribose-5-phosphate + D-Xylulose5-phosphate  (cytosol)
   Genes: OKZ60336.1 or OKZ60335.1

6. ATP:D-ribose-5-phosphate diphosphotransferase, EC 2.7.6.1
   ATP + ribose-5-phosphate ⇌ AMP + H+ + PRPP  (cytosol)
   Genes: OKZ60226.1

7. sedoheptulose-7-phosphate:D-glyceraldehyde-3-phosphate glyceronetransferase, EC 2.2.1.2
   D-fructose-6-phosphate + D-Erythrose4-phosphate → Glyceraldehyde3-phosphate + Sedoheptulose7-phosphate  (cytosol)

Subsystem: Pentose phosphate pathway